Vitamin B6 metabolism - Arthrobacter sp. ERGS1:01
KEGG pathway are00750
Organism: Arthrobacter sp. ERGS1:01 (Prokaryotes > Bacteria > Actinomycetota > Arthrobacter)
Projected from a reference pathway through KEGG orthologs, so not all of it need apply to this organism.
Class: Metabolism > Metabolism of cofactors and vitamins

Reactions:
2-Oxo-3-hydroxy-4-phosphobutanoate <=> O-Phospho-4-hydroxy-L-threonine. O-Phospho-4-hydroxy-L-threonine + 2-Oxoglutarate <=> 2-Oxo-3-hydroxy-4-phosphobutanoate + L-Glutamate (R05085, EC 2.6.1.52). Catalysed by phosphoserine aminotransferase: AL755_04710.
D-Ribose 5-phosphate + D-Glyceraldehyde 3-phosphate + L-Glutamine => Pyridoxal phosphate. D-Ribose 5-phosphate + D-Glyceraldehyde 3-phosphate + L-Glutamine <=> Pyridoxal phosphate + L-Glutamate + 3 H2O + Orthophosphate (R10089, EC 4.3.3.6). Catalysed by pyridoxal 5'-phosphate synthase pdxS subunit: AL755_12585; pyridoxal 5'-phosphate synthase pdxT subunit: AL755_12570.
O-Phospho-4-hydroxy-L-threonine => 4-Hydroxy-L-threonine. O-Phospho-4-hydroxy-L-threonine + H2O <=> 4-Hydroxy-L-threonine + Orthophosphate (R05086, EC 4.2.3.1). Catalysed by threonine synthase: AL755_15760.
Pyridoxine <=> Pyridoxal. Pyridoxine + NADP+ <=> Pyridoxal + NADPH + H+ (R01708, EC 1.1.1.65). Catalysed by pyridoxine 4-dehydrogenase: AL755_05090.
Pyridoxal => Pyridoxal phosphate. ATP + Pyridoxal <=> ADP + Pyridoxal phosphate (R00174, EC 2.7.1.35). Catalysed by pyridoxine kinase: AL755_00975.
Pyridoxine => Pyridoxine phosphate. ATP + Pyridoxine <=> ADP + Pyridoxine phosphate (R01909, EC 2.7.1.35). Catalysed by pyridoxine kinase: AL755_00975.
Pyridoxamine => Pyridoxamine phosphate. ATP + Pyridoxamine <=> ADP + Pyridoxamine phosphate (R02493, EC 2.7.1.35). Catalysed by pyridoxine kinase: AL755_00975.

Modules complete in this genome:
Pyridoxal phosphate biosynthesis, R5P + glyceraldehyde-3P + glutamine => pyridoxal-P (M00916)
